One subsystem of KBase model GCF_000008025.1, a genome-scale metabolic model of Wolbachia endosymbiont of Drosophila melanogaster: 12 reactions and 6 genes.
The model file names no subsystems; reactions are grouped by the subsystem or pathway that their identifiers have in BiGG, VMH, KEGG or MetaCyc, so a group may be only a fragment of its pathway.

- NADPH + H+ + 1-Hydroxy-2-methyl-2-butenyl 4-diphosphate → H2O + NADP + DMAPP in the cytosol. dimethyallyl diphosphate:NADP+ oxidoreductase (EC 1.17.1.2), encoded by WD_RS05775. KEGG R07219.
- Isopentenyldiphosphate + DMAPP → PPi + H+ + Geranyldiphosphate in the cytosol. Dimethylallyl-diphosphate:isopentenyl-diphosphate (EC 2.5.1.1), encoded by WD_RS06140. KEGG R01658.
- Isopentenyldiphosphate + Geranyldiphosphate → PPi + H+ + Farnesyldiphosphate in the cytosol. Geranyl-diphosphate:isopentenyl-diphosphate geranyltrans-transferase (EC 2.5.1.10), encoded by WD_RS06140. KEGG R02003.
- 8 Isopentenyldiphosphate + Farnesyldiphosphate ⇌ 8 PPi + 8 H+ + Bactoprenyl diphosphate in the cytosol. Undecaprenyl diphosphate synthase (EC 2.5.1.31), encoded by WD_RS02350.
- 3 Isopentenyldiphosphate + Farnesyldiphosphate → 3 PPi + 3 H+ + all-trans-Hexaprenyl diphosphate in the cytosol. (2E,6E)-farnesyl-diphosphate:isopentenyl-diphosphate farnesyltranstransferase (adding 3 isopentenyl units) (EC 2.5.1.83), no gene assigned. KEGG R09245.
- NADP + 2-C-methyl-D-erythritol4-phosphate ⇌ NADPH + H+ + 1-deoxy-D-xylulose5-phosphate in the cytosol. 1-Deoxy-D-xylulose-5-phosphate isomeroreductase (EC 1.1.1.267), encoded by WD_RS04485. KEGG R05688.
- NADH + H+ + 1-Hydroxy-2-methyl-2-butenyl 4-diphosphate → H2O + NAD + DMAPP in the cytosol. 1-hydroxy-2-methyl-2-(E)-butenyl 4-diphosphate reductase (dmpp) (EC 1.17.1.2), encoded by WD_RS05775. KEGG R08210.
- NADH + H+ + 1-Hydroxy-2-methyl-2-butenyl 4-diphosphate → H2O + NAD + Isopentenyldiphosphate in the cytosol. isopentenyl-diphosphate:NAD+ oxidoreductase (EC 1.17.1.2), encoded by WD_RS05775. KEGG R08209.
- CTP + 2-C-methyl-D-erythritol4-phosphate ⇌ PPi + 4--cytidine5-diphospho-2-C-methyl-D-erythritol in the cytosol. CTP: 2-C-Methyl-D-erythritol 4-phosphate cytidylyltransferase (EC 2.7.7.60), encoded by WD_RS05185. KEGG R05633.
- ATP + 4--cytidine5-diphospho-2-C-methyl-D-erythritol ⇌ ADP + H+ + 2-phospho-4--cytidine5-diphospho-2-C-methyl-D-erythritol in the cytosol. ATP:4-(Cytidine 5'-diphospho)-2-C-methyl-D-erythritol 2-phosphotransferase (EC 2.7.1.148), encoded by WD_RS01625. KEGG R05634.
- 2-phospho-4--cytidine5-diphospho-2-C-methyl-D-erythritol ⇌ CMP + 2-C-methyl-D-erythritol2-4-cyclodiphosphate in the cytosol. 2-Phospho-4-(cytidine 5'-diphospho)-2-C-methyl-D-erythritol CMP-lyase (cyclizing) (EC 4.6.1.12), encoded by WD_RS05185. KEGG R05637.
- NADPH + H+ + 1-Hydroxy-2-methyl-2-butenyl 4-diphosphate → H2O + NADP + Isopentenyldiphosphate in the cytosol. isopentenyl-diphosphate:NAD(P)+ oxidoreductase (EC 1.17.1.2), encoded by WD_RS05775. KEGG R05884.

Subsystem: Terpenoid backbone biosynthesis